One subsystem of Leptolyngbya_sp.O-77 (paromita98/RECONSTRUCTION-OF-GENOME-SCALE-METABOLIC-MODEL), a genome-scale metabolic model of an organism or community that the file does not name: 3 reactions and 4 genes.

reaction | equation | compartment | EC | gene rule | PMID
3-oxoadipate:NAD+ oxidoreductase | H+ + NADH + Maleylacetate → NAD + 3-Oxoadipate | cytosol | 1.3.1.32 | NZ_AP017367_1_1610147_1608759 or NZ_AP017367_1_3377045_3378466 or NZ_AP017367_1_3406301_3404772 or NZ_AP017367_1_834829_833447 | -
3-oxoadipate:NADP+ oxidoreductase | H+ + NADPH + Maleylacetate → NADP + 3-Oxoadipate | cytosol | 1.3.1.32 | NZ_AP017367_1_1610147_1608759 or NZ_AP017367_1_3377045_3378466 or NZ_AP017367_1_3406301_3404772 or NZ_AP017367_1_834829_833447 | -
maleylacetate reductase | H+ + NADH + 5-Methylmaleylacetate → NAD + 2-Methyl-3-oxoadipate | cytosol | 1.3.1.32 | NZ_AP017367_1_1610147_1608759 or NZ_AP017367_1_3377045_3378466 or NZ_AP017367_1_3406301_3404772 or NZ_AP017367_1_834829_833447 | -

Subsystem: 2,4,5-trichlorophenoxyacetate degradation